AGORA2 Klebsiella pneumoniae UHKPC26: Phenylalanine metabolism
Organism: Klebsiella pneumoniae UHKPC26
29 reactions and 57 genes.
Reactions are grouped by the subsystem they have in other AGORA2 strains.

1. 3-hydroxycinnamate hydroxylase (3HCINNMH), EC 1.14.13.-
   3-hydroxycinnamic acid + H+ + NADH + O2 → 2,3-dihydroxicinnamic acid + H2O + NAD+  (cytoplasm)
   Genes: HK34_RS14185
   MetaNetX MNXR156

2. 2,3-dihydroxycinnamate 1,2-dioxygenase (DHCINDO), EC 1.13.11.16
   2,3-dihydroxicinnamic acid + O2 → H+ + 2-hydroxy-6-ketononatrienedioate  (cytoplasm)
   Genes: HK34_RS14180
   MetaNetX MNXR1547

3. 2-hydroxy-6-ketononotrienedioate hydrolase (HKNTDH), EC 3.7.1.14
   H2O + 2-hydroxy-6-ketononatrienedioate → Fumarate + H+ + 2-Oxopent-4-enoate  (cytoplasm)
   Genes: HK34_RS14175 or HK34_RS19590
   MetaNetX MNXR79300

4. 2-oxopent-4-enoate hydratase (OP4ENH), EC 4.2.1.80
   H2O + 2-Oxopent-4-enoate → 4-Hydroxy-2-oxopentanoate  (cytoplasm)
   Genes: HK34_RS14170 or WP_002908598.1
   MetaNetX MNXR69594

5. 4-hydroxy-2-oxopentanoate aldolase (HOPNTAL), EC 4.1.3.39
   4-Hydroxy-2-oxopentanoate → Acetaldehyde + Pyruvate  (cytoplasm)
   Genes: HK34_RS14160 or WP_004151836.1 or HK34_RS14160 or WP_004151836.1
   MetaNetX MNXR2997

6. 3-(3-hydroxy-phenyl)propionate hydroxylase (3HPPPNH), EC 1.14.13.-
   3-(3-hydroxy-phenyl)propionate + H+ + NADH + O2 → 3-(2,3-Dihydroxyphenyl)propanoate + H2O + NAD+  (cytoplasm)
   Genes: HK34_RS14185
   MetaNetX MNXR162

7. 2,3-dihydroxypheylpropionate 1,2-dioxygenase (HPPPNDO), EC 1.13.11.16
   3-(2,3-Dihydroxyphenyl)propanoate + O2 → H+ + 2-Hydroxy-6-oxonona-2,4-diene-1,9-dioate  (cytoplasm)
   Genes: HK34_RS14180
   MetaNetX MNXR75896

8. 2-hydroxy-6-ketonona-2,4-dienedioic acid hydrolase (HKNDDH), EC 3.7.1.-
   H2O + 2-Hydroxy-6-oxonona-2,4-diene-1,9-dioate → H+ + 2-Oxopent-4-enoate + Succinate  (cytoplasm)
   Genes: HK34_RS14175 or HK34_RS19590
   MetaNetX MNXR71753

9. L-Arogenate hydro-lyase (AROH), EC 4.2.1.51
   L-Arogenate + H+ → CO2 + H2O + L-phenylalanine  (cytoplasm)
   Genes: 1284816.3.4181_14.peg
   MetaNetX MNXR8552

10. Phenylalanine Transaminase (PHETA1), EC 2.6.1.1, 2.6.1.42, 2.6.1.5, 2.6.1.57, 2.6.1.58, 2.6.1.9
   2-Oxoglutarate + L-phenylalanine ⇌ L-glutamate + keto-phenylpyruvate  (cytoplasm)
   Genes: 1284816.3.3419_21.peg or 1284816.3.3811_21.peg or 1284816.3.3828_21.peg or 1284816.3.404_21.peg or 1284816.3.4205_21.peg or 1284816.3.4243_20.peg or 1284816.3.4303_21.peg or 1284816.3.4304_21.peg or 1284816.3.4882_16.peg or 1284816.3.4886_21.peg or 1284816.3.5054_16.peg
   Rhea 25155; KEGG R00694; MetaNetX MNXR102631

11. L-arogenate aminotransferase (LAGAT)
   L-Arogenate + 2-Oxoglutarate ⇌ L-glutamate + Prephenate  (cytoplasm)
   Genes: HK34_RS04635 or WP_004174227.1

12. L-arogenate:2-oxoglutarate aminotransferase (LARGNAT), EC 2.6.1.57
   L-Arogenate + Oxaloacetate ⇌ L-aspartate + Prephenate  (cytoplasm)
   Genes: 1284816.3.3419_21.peg or 1284816.3.3811_21.peg or 1284816.3.3828_21.peg or 1284816.3.404_21.peg or 1284816.3.4205_21.peg or 1284816.3.4243_20.peg or 1284816.3.4303_21.peg or 1284816.3.4304_21.peg or 1284816.3.4882_16.peg or 1284816.3.4886_21.peg or 1284816.3.5054_16.peg
   MetaNetX MNXR8691

13. prephenate dehydratase (PPNDH), EC 4.2.1.51
   H+ + Prephenate → CO2 + H2O + keto-phenylpyruvate  (cytoplasm)
   Genes: 1284816.3.4140_10_13.peg or 1284816.3.4181_14.peg
   MetaNetX MNXR4404

14. Phenylpyruvate:Oxygen Oxidoreductase (Hydroxylating, Decarboxylating) (PPOR), EC 1.13.11.27
   O2 + keto-phenylpyruvate → 2-Hydroxyphenylacetate + CO2  (cytoplasm)
   Genes: HK34_RS14225 or WP_004151843.1 or WP_004151843.1 or HK34_RS14225
   Rhea 31110; KEGG R01372; MetaNetX MNXR103126

15. L-Phenylalanine Carboxy-Lyase (PHYCBOXL), EC 4.1.1.28, 4.1.1.53
   H+ + L-phenylalanine → CO2 + 2-phenylethanamine  (cytoplasm)
   Genes: WP_004151857.1 or HK34_RS20640
   Rhea 19720; KEGG R00699; MetaNetX MNXR102650

16. L-Phenylalanine ammonia-lyase (PhAL)
   L-phenylalanine ⇌ trans-Cinnamate + Ammonium  (cytoplasm)
   Genes: HK34_RS25280 or WP_002895420.1

17. 3-deoxy-D-arabino-heptulosonate 7-phosphate synthetase (DDPA), EC 4.1.2.15
   D-Erythrose 4-phosphate + H2O + Phosphoenolpyruvate → 2-Dehydro-3-deoxy-D-arabino-heptonate 7-phosphate + phosphate  (cytoplasm)
   Genes: unknown genes and (HK34_RS14410 or HK34_RS05980 or HK34_RS25135)
   MetaNetX MNXR1486

18. 3-dehydroquinate synthase (DHQS), EC 4.2.3.4
   2-Dehydro-3-deoxy-D-arabino-heptonate 7-phosphate → 3-Dehydroquinate + phosphate  (cytoplasm)
   Genes: HK34_RS24440 or WP_002920264.1
   MetaNetX MNXR1594

19. 3-dehydroquinate dehydratase, irreversible (DHQTi), EC 4.2.1.10
   3-Dehydroquinate → 3-Dehydroshikimate + H2O  (cytoplasm)
   Genes: HK34_RS10170 or HK34_RS03800 or WP_002918732.1
   MetaNetX MNXR55233

20. shikimate dehydrogenase (SHK3Dr), EC 1.1.1.25
   3-Dehydroshikimate + H+ + NADPH ⇌ NADP+ + Shikimate  (cytoplasm)
   Genes: HK34_RS10620 or HK34_RS14215 or HK34_RS07355 or HK34_RS10180 or WP_002884583.1 or WP_002908801.1 or WP_002891619.1 or HK34_RS08865 or WP_002919126.1 or WP_002888460.1
   MetaNetX MNXR55917

21. shikimate kinase (SHKK), EC 2.7.1.71
   ATP + Shikimate → ADP + H+ + Shikimate 5-phosphate  (cytoplasm)
   Genes: 1284816.3.3921_3.peg or 1284816.3.448_1.peg
   MetaNetX MNXR4842

22. 3-phosphoshikimate 1-carboxyvinyltransferase (PSCVT), EC 2.5.1.19
   Phosphoenolpyruvate + Shikimate 5-phosphate ⇌ 5-O-(1-Carboxyvinyl)-3-phosphoshikimate + phosphate  (cytoplasm)
   Genes: 1284816.3.1029_6.peg
   MetaNetX MNXR4464

23. chorismate synthase (CHORS), EC 4.2.3.5
   5-O-(1-Carboxyvinyl)-3-phosphoshikimate → chorismate + phosphate  (cytoplasm)
   Genes: 1284816.3.2805_9.peg
   MetaNetX MNXR1160

24. chorismate mutase (CHORM), EC 5.4.99.5
   chorismate → Prephenate  (cytoplasm)
   Genes: 1284816.3.4140_10_13.peg or 1284816.3.4142_10_23.peg
   MetaNetX MNXR1159

25. Quinate:NAD+ 5-oxidoreductase (QUI5OR)
   NAD+ + Quinate ⇌ 3-Dehydroquinate + H+ + NADH  (cytoplasm)
   Genes: WP_002907558.1

26. Melilotate 3-monooxygenase (MELTOX), EC 1.14.13.4
   H+ + Melilotate + NADH + O2 → 3-(2,3-Dihydroxyphenyl)propanoate + H2O + NAD+  (cytoplasm)
   Genes: HK34_RS14185
   MetaNetX MNXR7422

27. Quinate:pyrroloquinoline-quinone 5-oxidoreductase (QUIDH), EC 1.1.99.25
   Pyrroloquinoline-quinone + Quinate → 3-Dehydroquinate + Reduced pyrroloquinoline-quinone  (cytoplasm)
   Genes: HK34_RS09675
   MetaNetX MNXR84091

28. Phenylacetaldehyde:NAD+ Oxidoreductase Phenylalanine Metabolism Styrene Degradation (r0545), EC 1.2.1.5
   H2O + NAD+ + phenylacetaldehyde → 2 H+ + NADH + phenylacetate  (cytoplasm)
   Genes: HK34_RS02405 or WP_004151587.1
   MetaNetX MNXR652

29. Phenylacetate Coenzyme A Ligase (PACCOAL), EC 6.2.1.30
   ATP + CoA + phenylacetate → AMP + phenylacetyl-CoA(4-) + Diphosphate  (cytoplasm)
   Genes: HK34_RS02480
   Rhea 20959; KEGG R02539; MetaNetX MNXR102315

Genes: HK34_RS14185, 1284816.3.4181_14.peg, 1284816.3.4140_10_13.peg, 1284816.3.4142_10_23.peg, 1284816.3.2805_9.peg, HK34_RS14410, HK34_RS05980, HK34_RS25135, HK34_RS14180, HK34_RS24440, WP_002920264.1, HK34_RS10170, HK34_RS03800, WP_002918732.1, HK34_RS14175, HK34_RS19590, HK34_RS14160, WP_004151836.1, HK34_RS04635, WP_004174227.1, 1284816.3.3419_21.peg, 1284816.3.3811_21.peg, 1284816.3.3828_21.peg, 1284816.3.404_21.peg, 1284816.3.4205_21.peg, 1284816.3.4243_20.peg, 1284816.3.4303_21.peg, 1284816.3.4304_21.peg, 1284816.3.4882_16.peg, 1284816.3.4886_21.peg, 1284816.3.5054_16.peg, HK34_RS14170, WP_002908598.1, HK34_RS02480, WP_004151857.1, HK34_RS20640, HK34_RS14225, WP_004151843.1, 1284816.3.1029_6.peg, HK34_RS25280, WP_002895420.1, WP_002907558.1, HK34_RS09675, HK34_RS10620, HK34_RS14215, HK34_RS07355, HK34_RS10180, WP_002884583.1, WP_002908801.1, WP_002891619.1, HK34_RS08865, WP_002919126.1, WP_002888460.1, 1284816.3.3921_3.peg, 1284816.3.448_1.peg, HK34_RS02405, WP_004151587.1